Metabolic pathways - Virgibacillus salarius (part 2 of 3)
KEGG pathway vss01100
Organism: Virgibacillus salarius (Prokaryotes > Bacteria > Bacilli > Virgibacillus)
Projected from a reference pathway through KEGG orthologs, so not all of it need apply to this organism.
Only part of this genome's gene assignments is listed here.

## Polyamine biosynthesis, arginine => agmatine => putrescine => spermidine (module M00133, partly present)
3. New starting compound: S-Adenosyl-L-methionine <=> S-Adenosylmethioninamine. S-Adenosyl-L-methionine + H+ <=> S-Adenosylmethioninamine + CO2 (R00178, EC 4.1.1.50). Catalysed by S-adenosylmethionine decarboxylase: speD (PD280_14040).
4. S-Adenosylmethioninamine + Putrescine <=> Spermidine. Reaction R01920.

## Lipoic acid biosynthesis, plants and bacteria, octanoyl-ACP => dihydrolipoyl-E2/H (module M00881, partly present)
1. Octanoyl-[acp] <=> [Lipoyl-carrier protein E2]-N6-octanoyl-L-lysine. Reaction R12427.
2. [Lipoyl-carrier protein E2]-N6-octanoyl-L-lysine <=> Enzyme N6-(dihydrolipoyl)lysine. [Lipoyl-carrier protein E2]-N6-octanoyl-L-lysine + [Fe-S] cluster scaffold protein carrying a [4Fe-4S]2+ cluster + 2 S-Adenosyl-L-methionine + 2 Reduced [2Fe-2S] ferredoxin + 8 H+ <=> Enzyme N6-(dihydrolipoyl)lysine + [Fe-S] cluster scaffold protein + 2 Hydrogen sulfide + 4 Fe2+ + 2 L-Methionine + 2 5'-Deoxyadenosine + 2 Oxidized [2Fe-2S] ferredoxin (R12423, EC 2.8.1.8). Catalysed by lipoyl synthase: lipA (PD280_09825).
3. From the substrate of step 1: Octanoyl-[acp] <=> [Glycine cleavage system H]-N6-octanoyl-L-lysine. Reaction R12428.
4. [Glycine cleavage system H]-N6-octanoyl-L-lysine <=> Dihydrolipoylprotein. [Glycine cleavage system H]-N6-octanoyl-L-lysine + [Fe-S] cluster scaffold protein carrying a [4Fe-4S]2+ cluster + 2 S-Adenosyl-L-methionine + 2 Reduced [2Fe-2S] ferredoxin + 8 H+ <=> Dihydrolipoylprotein + [Fe-S] cluster scaffold protein + 2 Hydrogen sulfide + 4 Fe2+ + 2 L-Methionine + 2 5'-Deoxyadenosine + 2 Oxidized [2Fe-2S] ferredoxin (R12424, EC 2.8.1.8). Catalysed by lipoyl synthase: lipA.

## Guanine ribonucleotide degradation, GMP => Urate (module M00959, partly present)
1. GMP <=> Guanosine. GMP + H2O <=> Guanosine + Orthophosphate (R01227, EC 3.1.3.5). Catalysed by 5'/3'-nucleotidase: surE.
2. Guanosine <=> Guanine. Guanosine + Orthophosphate <=> Guanine + alpha-D-Ribose 1-phosphate (R02147, EC 2.4.2.1). Catalysed by purine-nucleoside/S-methyl-5'-thioadenosine phosphorylase / adenosine deaminase: pgeF.
3. Guanine <=> Xanthine. Reaction R01676.
4. Xanthine <=> Urate. Reaction R02103 or R02107.

## dTDP-D-Fuc4NAc biosynthesis, Glc-1P => dTDP-D-Fuc4NAc (module M01025, partly present)
1. D-Glucose 1-phosphate <=> dTDP-glucose. Reaction R02328.
2. dTDP-glucose <=> dTDP-4-oxo-6-deoxy-D-glucose. dTDP-glucose <=> dTDP-4-oxo-6-deoxy-D-glucose + H2O (R06513, EC 4.2.1.46). Catalysed by dTDP-glucose 4,6-dehydratase: rfbB (PD280_11365).
3. dTDP-4-oxo-6-deoxy-D-glucose <=> dTDP-4-amino-4,6-dideoxy-D-galactose. dTDP-4-amino-4,6-dideoxy-D-galactose + 2-Oxoglutarate <=> dTDP-4-oxo-6-deoxy-D-glucose + L-Glutamate (R04438, EC 2.6.1.59). Catalysed by dTDP-4-amino-4,6-dideoxygalactose transaminase: rffA (PD280_11345).
4. dTDP-4-amino-4,6-dideoxy-D-galactose <=> dTDP-4-acetamido-4,6-dideoxy-alpha-D-galactose. Reaction R10142.

## Further reactions
* Acetyl-[acyl-carrier protein] + Malonyl-[acyl-carrier protein] <=> Acetoacetyl-[acp]. Acetyl-[acyl-carrier protein] + Malonyl-[acyl-carrier protein] <=> Acetoacetyl-[acp] + CO2 + Acyl-carrier protein (R04355, EC 2.3.1.179). Catalysed by 3-oxoacyl-[acyl-carrier-protein] synthase II: fabF (PD280_20595).
* But-2-enoyl-[acyl-carrier protein] <=> Butyryl-[acp]. Butyryl-[acp] + NAD+ <=> But-2-enoyl-[acyl-carrier protein] + NADH + H+ (R04429, EC 1.3.1.9). Catalysed by enoyl-[acyl-carrier protein] reductase I: fabI (PD280_04770).
* But-2-enoyl-[acyl-carrier protein] <=> Butyryl-[acp]. Butyryl-[acp] + NADP+ <=> But-2-enoyl-[acyl-carrier protein] + NADPH + H+ (R04430, EC 1.3.1.10). Catalysed by enoyl-[acyl-carrier protein] reductase I: fabI.
* Butyryl-[acp] + Malonyl-[acyl-carrier protein] <=> 3-Oxohexanoyl-[acp]. Butyryl-[acp] + Malonyl-[acyl-carrier protein] <=> 3-Oxohexanoyl-[acp] + CO2 + Acyl-carrier protein (R04952, EC 2.3.1.179). Catalysed by 3-oxoacyl-[acyl-carrier-protein] synthase II: fabF.
* trans-Hex-2-enoyl-[acp] <=> Hexanoyl-[acp]. Hexanoyl-[acp] + NAD+ <=> trans-Hex-2-enoyl-[acp] + NADH + H+ (R04955, EC 1.3.1.9). Catalysed by enoyl-[acyl-carrier protein] reductase I: fabI.
* trans-Hex-2-enoyl-[acp] <=> Hexanoyl-[acp]. Hexanoyl-[acp] + NADP+ <=> trans-Hex-2-enoyl-[acp] + NADPH + H+ (R04956, EC 1.3.1.10). Catalysed by enoyl-[acyl-carrier protein] reductase I: fabI.
* Hexanoyl-[acp] + Malonyl-[acyl-carrier protein] <=> 3-Oxooctanoyl-[acp]. Hexanoyl-[acp] + Malonyl-[acyl-carrier protein] <=> 3-Oxooctanoyl-[acp] + CO2 + Acyl-carrier protein (R04957, EC 2.3.1.179). Catalysed by 3-oxoacyl-[acyl-carrier-protein] synthase II: fabF.
* trans-Oct-2-enoyl-[acp] <=> Octanoyl-[acp]. Octanoyl-[acp] + NAD+ <=> trans-Oct-2-enoyl-[acp] + NADH + H+ (R04958, EC 1.3.1.9). Catalysed by enoyl-[acyl-carrier protein] reductase I: fabI.
* trans-Oct-2-enoyl-[acp] <=> Octanoyl-[acp]. Octanoyl-[acp] + NADP+ <=> trans-Oct-2-enoyl-[acp] + NADPH + H+ (R04959, EC 1.3.1.10). Catalysed by enoyl-[acyl-carrier protein] reductase I: fabI.
* Octanoyl-[acp] + Malonyl-[acyl-carrier protein] <=> 3-Oxodecanoyl-[acp]. Octanoyl-[acp] + Malonyl-[acyl-carrier protein] <=> 3-Oxodecanoyl-[acp] + CO2 + Acyl-carrier protein (R04960, EC 2.3.1.179). Catalysed by 3-oxoacyl-[acyl-carrier-protein] synthase II: fabF.
* trans-Dec-2-enoyl-[acp] <=> Decanoyl-[acp]. Decanoyl-[acp] + NAD+ <=> trans-Dec-2-enoyl-[acp] + NADH + H+ (R04961, EC 1.3.1.9). Catalysed by enoyl-[acyl-carrier protein] reductase I: fabI.
* trans-Dec-2-enoyl-[acp] <=> Decanoyl-[acp]. Decanoyl-[acp] + NADP+ <=> trans-Dec-2-enoyl-[acp] + NADPH + H+ (R04962, EC 1.3.1.10). Catalysed by enoyl-[acyl-carrier protein] reductase I: fabI.
* Decanoyl-[acp] + Malonyl-[acyl-carrier protein] <=> 3-Oxododecanoyl-[acp]. Decanoyl-[acp] + Malonyl-[acyl-carrier protein] <=> 3-Oxododecanoyl-[acp] + CO2 + Acyl-carrier protein (R04963, EC 2.3.1.179). Catalysed by 3-oxoacyl-[acyl-carrier-protein] synthase II: fabF.
* trans-Dodec-2-enoyl-[acp] <=> Dodecanoyl-[acyl-carrier protein]. Dodecanoyl-[acyl-carrier protein] + NAD+ <=> trans-Dodec-2-enoyl-[acp] + NADH + H+ (R04724, EC 1.3.1.9). Catalysed by enoyl-[acyl-carrier protein] reductase I: fabI.
* trans-Dodec-2-enoyl-[acp] <=> Dodecanoyl-[acyl-carrier protein]. Dodecanoyl-[acyl-carrier protein] + NADP+ <=> trans-Dodec-2-enoyl-[acp] + NADPH + H+ (R04725, EC 1.3.1.10). Catalysed by enoyl-[acyl-carrier protein] reductase I: fabI.
* Dodecanoyl-[acyl-carrier protein] + Malonyl-[acyl-carrier protein] <=> 3-Oxotetradecanoyl-[acp]. Dodecanoyl-[acyl-carrier protein] + Malonyl-[acyl-carrier protein] <=> 3-Oxotetradecanoyl-[acp] + CO2 + Acyl-carrier protein (R04726, EC 2.3.1.179). Catalysed by 3-oxoacyl-[acyl-carrier-protein] synthase II: fabF.
* trans-Tetradec-2-enoyl-[acp] <=> Tetradecanoyl-[acp]. Tetradecanoyl-[acp] + NAD+ <=> trans-Tetradec-2-enoyl-[acp] + NADH + H+ (R04966, EC 1.3.1.9). Catalysed by enoyl-[acyl-carrier protein] reductase I: fabI.
* trans-Tetradec-2-enoyl-[acp] <=> Tetradecanoyl-[acp]. Tetradecanoyl-[acp] + NADP+ <=> trans-Tetradec-2-enoyl-[acp] + NADPH + H+ (R04967, EC 1.3.1.10). Catalysed by enoyl-[acyl-carrier protein] reductase I: fabI.
* Tetradecanoyl-[acp] + Malonyl-[acyl-carrier protein] <=> 3-Oxohexadecanoyl-[acp]. Tetradecanoyl-[acp] + Malonyl-[acyl-carrier protein] <=> 3-Oxohexadecanoyl-[acp] + CO2 + Acyl-carrier protein (R04968, EC 2.3.1.179). Catalysed by 3-oxoacyl-[acyl-carrier-protein] synthase II: fabF.
* trans-Hexadec-2-enoyl-[acp] <=> Hexadecanoyl-[acp]. Hexadecanoyl-[acp] + NAD+ <=> trans-Hexadec-2-enoyl-[acp] + NADH + H+ (R04969, EC 1.3.1.9). Catalysed by enoyl-[acyl-carrier protein] reductase I: fabI.
* trans-Hexadec-2-enoyl-[acp] <=> Hexadecanoyl-[acp]. Hexadecanoyl-[acp] + NADP+ <=> trans-Hexadec-2-enoyl-[acp] + NADPH + H+ (R04970, EC 1.3.1.10). Catalysed by enoyl-[acyl-carrier protein] reductase I: fabI.
* trans-Hexadec-2-enoyl-CoA <=> (S)-3-Hydroxyhexadecanoyl-CoA. (S)-3-Hydroxyhexadecanoyl-CoA <=> trans-Hexadec-2-enoyl-CoA + H2O (R04738, EC 4.2.1.17). Catalysed by enoyl-CoA hydratase: PD280_03565.
* trans-Tetradec-2-enoyl-CoA <=> (S)-3-Hydroxytetradecanoyl-CoA. (S)-3-Hydroxytetradecanoyl-CoA <=> trans-Tetradec-2-enoyl-CoA + H2O (R04740, EC 4.2.1.17). Catalysed by enoyl-CoA hydratase: PD280_03565.
* 2-trans-Dodecenoyl-CoA <=> (S)-3-Hydroxydodecanoyl-CoA. (S)-3-Hydroxydodecanoyl-CoA <=> 2-trans-Dodecenoyl-CoA + H2O (R04170, EC 4.2.1.17). Catalysed by enoyl-CoA hydratase: PD280_03565.
* trans-Dec-2-enoyl-CoA <=> (S)-Hydroxydecanoyl-CoA. (S)-Hydroxydecanoyl-CoA <=> trans-Dec-2-enoyl-CoA + H2O (R04744, EC 4.2.1.17). Catalysed by enoyl-CoA hydratase: PD280_03565.
* trans-Oct-2-enoyl-CoA <=> (S)-3-Hydroxyoctanoyl-CoA. (S)-3-Hydroxyoctanoyl-CoA <=> trans-Oct-2-enoyl-CoA + H2O (R04746, EC 4.2.1.17). Catalysed by enoyl-CoA hydratase: PD280_03565.
* trans-Hex-2-enoyl-CoA <=> (S)-Hydroxyhexanoyl-CoA. (S)-Hydroxyhexanoyl-CoA <=> trans-Hex-2-enoyl-CoA + H2O (R04749, EC 4.2.1.17). Catalysed by enoyl-CoA hydratase: PD280_03565.
* Crotonoyl-CoA <=> (S)-3-Hydroxybutanoyl-CoA. (S)-3-Hydroxybutanoyl-CoA <=> Crotonoyl-CoA + H2O (R03026, EC 4.2.1.17). Catalysed by enoyl-CoA hydratase: PD280_03565.
* Acetyl-CoA <=> Malonyl-CoA. ATP + Acetyl-CoA + HCO3- <=> ADP + Orthophosphate + Malonyl-CoA (R00742, EC 6.4.1.2). Catalysed by acetyl-CoA carboxylase, biotin carboxylase subunit: PD280_16725; acetyl-CoA carboxylase carboxyl transferase subunit beta: accD (PD280_13960).
* 3-Hydroxypropionyl-CoA <=> Propenoyl-CoA. 3-Hydroxypropionyl-CoA <=> Propenoyl-CoA + H2O (R03045, EC 4.2.1.17). Catalysed by enoyl-CoA hydratase: PD280_03565.
* (S)-Methylmalonyl-CoA <=> (R)-Methylmalonyl-CoA. (R)-Methylmalonyl-CoA <=> (S)-Methylmalonyl-CoA (R02765, EC 5.1.99.1). Catalysed by methylmalonyl-CoA/ethylmalonyl-CoA epimerase: mce (PD280_15735).
* Succinate <=> Fumarate. Quinone + Succinate <=> Hydroquinone + Fumarate (R02164, EC 1.3.5.1). Catalysed by succinate dehydrogenase flavoprotein subunit: sdhA (PD280_14300); succinate dehydrogenase iron-sulfur subunit: sdhB (PD280_14305).
* Malonyl-CoA + Acyl-carrier protein <=> Malonyl-[acyl-carrier protein]. Malonyl-CoA + Acyl-carrier protein <=> CoA + Malonyl-[acyl-carrier protein] (R01626, EC 2.3.1.39). Catalysed by [acyl-carrier-protein] S-malonyltransferase: fabD (PD280_18245).
* Succinate <=> Succinyl-CoA. ATP + Succinate + CoA <=> ADP + Orthophosphate + Succinyl-CoA (R00405, EC 6.2.1.5). Catalysed by succinyl-CoA synthetase beta subunit: sucC (PD280_18145).
* (2S)-Ethylmalonyl-CoA <=> (2R)-Ethylmalonyl-CoA (R09979, EC 5.1.99.1). Catalysed by methylmalonyl-CoA/ethylmalonyl-CoA epimerase: mce.
* 2-Oxoglutarate <=> L-Glutamate. L-Glutamate + NADP+ + H2O <=> 2-Oxoglutarate + Ammonia + NADPH + H+ (R00248, EC 1.4.1.13). Catalysed by glutamate synthase (NADPH) large chain: gltB (PD280_08685).
* 7,8-Dihydroneopterin <=> 6-(Hydroxymethyl)-7,8-dihydropterin. 7,8-Dihydroneopterin <=> Glycolaldehyde + 6-(Hydroxymethyl)-7,8-dihydropterin (R03504, EC 4.1.2.25). Catalysed by 7,8-dihydroneopterin aldolase/epimerase/oxygenase: folB (PD280_05530).
* 6-(Hydroxymethyl)-7,8-dihydropterin <=> 6-Hydroxymethyl-7,8-dihydropterin diphosphate. ATP + 6-(Hydroxymethyl)-7,8-dihydropterin <=> AMP + 6-Hydroxymethyl-7,8-dihydropterin diphosphate (R03503, EC 2.7.6.3). Catalysed by 2-amino-4-hydroxy-6-hydroxymethyldihydropteridine diphosphokinase: folK (PD280_05525).
* 6-(Hydroxymethyl)-7,8-dihydropterin <=> Dihydropteroate. 6-(Hydroxymethyl)-7,8-dihydropterin + 4-Aminobenzoate <=> Dihydropteroate + H2O (R03066, EC 2.5.1.15). Catalysed by dihydropteroate synthase: folP (PD280_05535).
* 6-Hydroxymethyl-7,8-dihydropterin diphosphate <=> Dihydropteroate. 6-Hydroxymethyl-7,8-dihydropterin diphosphate + 4-Aminobenzoate <=> Diphosphate + Dihydropteroate (R03067, EC 2.5.1.15). Catalysed by dihydropteroate synthase: folP.
* 5'-Methylthioadenosine <=> 5-Methylthio-D-ribose. 5'-Methylthioadenosine + H2O <=> Adenine + 5-Methylthio-D-ribose (R01401, EC 3.2.2.9). Catalysed by adenosylhomocysteine nucleosidase: mtnN (PD280_14890).
* 5'-Methylthioadenosine <=> S-Methyl-5-thio-D-ribose 1-phosphate. 5'-Methylthioadenosine + Orthophosphate <=> Adenine + S-Methyl-5-thio-D-ribose 1-phosphate (R01402, EC 2.4.2.28). Catalysed by purine-nucleoside/S-methyl-5'-thioadenosine phosphorylase / adenosine deaminase: pgeF.
* Uroporphyrinogen III <=> Precorrin 2. 2 S-Adenosyl-L-methionine + Uroporphyrinogen III <=> 2 S-Adenosyl-L-homocysteine + Precorrin 2 (R03194, EC 2.1.1.107). Catalysed by uroporphyrin-III C-methyltransferase: cobA (PD280_07020).
* 5-Phospho-alpha-D-ribose 1-diphosphate + L-Glutamine <=> 5-Phosphoribosylamine. 5-Phosphoribosylamine + Diphosphate + L-Glutamate <=> L-Glutamine + 5-Phospho-alpha-D-ribose 1-diphosphate + H2O (R01072, EC 2.4.2.14). Catalysed by amidophosphoribosyltransferase: purF (PD280_01100).
* 5-Phosphoribosylamine <=> 5'-Phosphoribosylglycinamide. ATP + 5-Phosphoribosylamine + Glycine <=> ADP + Orthophosphate + 5'-Phosphoribosylglycinamide (R04144, EC 6.3.4.13). Catalysed by phosphoribosylamine---glycine ligase: purD (PD280_01080).
* 5'-Phosphoribosylglycinamide <=> 5'-Phosphoribosyl-N-formylglycinamide. 10-Formyltetrahydrofolate + 5'-Phosphoribosylglycinamide <=> Tetrahydrofolate + 5'-Phosphoribosyl-N-formylglycinamide (R04325, EC 2.1.2.2). Catalysed by phosphoribosylglycinamide formyltransferase 1: purN (PD280_01090).
* 5'-Phosphoribosyl-N-formylglycinamide <=> 2-(Formamido)-N1-(5'-phosphoribosyl)acetamidine. ATP + 5'-Phosphoribosyl-N-formylglycinamide + L-Glutamine + H2O <=> ADP + Orthophosphate + 2-(Formamido)-N1-(5'-phosphoribosyl)acetamidine + L-Glutamate (R04463, EC 6.3.5.3). Catalysed by phosphoribosylformylglycinamidine synthase subunit PurS: purS (PD280_01115).
* Aminoimidazole ribotide <=> 5-Carboxyamino-1-(5-phospho-D-ribosyl)imidazole. ATP + Aminoimidazole ribotide + HCO3- <=> ADP + Orthophosphate + 5-Carboxyamino-1-(5-phospho-D-ribosyl)imidazole (R07404, EC 6.3.4.18). Catalysed by 5-(carboxyamino)imidazole ribonucleotide synthase: purK (PD280_01130).
* 1-(5'-Phosphoribosyl)-5-amino-4-(N-succinocarboxamide)-imidazole <=> 1-(5'-Phosphoribosyl)-5-amino-4-imidazolecarboxamide. 1-(5'-Phosphoribosyl)-5-amino-4-(N-succinocarboxamide)-imidazole <=> Fumarate + 1-(5'-Phosphoribosyl)-5-amino-4-imidazolecarboxamide (R04559, EC 4.3.2.2). Catalysed by adenylosuccinate lyase: purB.
* (R)-Mevalonate <=> (R)-5-Phosphomevalonate. ATP + (R)-Mevalonate <=> ADP + (R)-5-Phosphomevalonate (R02245, EC 2.7.1.36). Catalysed by mevalonate kinase: mvk (PD280_04725).
* Isopentenyl diphosphate <=> Dimethylallyl diphosphate (R01123, EC 5.3.3.2). Catalysed by isopentenyl-diphosphate Delta-isomerase: fni (PD280_02790).
* 2-Succinyl-5-enolpyruvyl-6-hydroxy-3-cyclohexene-1-carboxylate <=> (1R,6R)-6-Hydroxy-2-succinylcyclohexa-2,4-diene-1-carboxylate. 2-Succinyl-5-enolpyruvyl-6-hydroxy-3-cyclohexene-1-carboxylate <=> (1R,6R)-6-Hydroxy-2-succinylcyclohexa-2,4-diene-1-carboxylate + Pyruvate (R08166, EC 4.2.99.20). Catalysed by 2-succinyl-6-hydroxy-2,4-cyclohexadiene-1-carboxylate synthase: menH (PD280_13450).
* 2-Succinylbenzoate <=> 2-Succinylbenzoyl-CoA. ATP + 2-Succinylbenzoate + CoA <=> AMP + Diphosphate + 2-Succinylbenzoyl-CoA (R04030, EC 6.2.1.26). Catalysed by o-succinylbenzoate---CoA ligase: PD280_13460.
* 2-Succinylbenzoyl-CoA <=> 1,4-Dihydroxy-2-naphthoyl-CoA. 2-Succinylbenzoyl-CoA <=> 1,4-Dihydroxy-2-naphthoyl-CoA + H2O (R07263, EC 4.1.3.36). Catalysed by naphthoate synthase: menB (PD280_13455).
* 1,4-Dihydroxy-2-naphthoyl-CoA <=> 1,4-Dihydroxy-2-naphthoate. 1,4-Dihydroxy-2-naphthoyl-CoA + H2O <=> 1,4-Dihydroxy-2-naphthoate + CoA (R07262, EC 3.1.2.28). Catalysed by 1,4-dihydroxy-2-naphthoyl-CoA hydrolase: PD280_13430.
* D-Glycerate <=> 2-Phospho-D-glycerate. D-Glycerate + ATP <=> 2-Phospho-D-glycerate + ADP (R08572, EC 2.7.1.165). Catalysed by glycerate 2-kinase: PD280_08365.
* Malonyl-[acp] methyl ester <=> 3-Ketoglutaryl-[acp] methyl ester. Malonyl-[acp] methyl ester + Malonyl-[acyl-carrier protein] <=> 3-Ketoglutaryl-[acp] methyl ester + CO2 + Acyl-carrier protein (R10115, EC 2.3.1.179). Catalysed by 3-oxoacyl-[acyl-carrier-protein] synthase II: fabF.
* Enoylglutaryl-[acp] methyl ester <=> Glutaryl-[acp] methyl ester. Enoylglutaryl-[acp] methyl ester + NADPH + H+ <=> Glutaryl-[acp] methyl ester + NADP+ (R10118, EC 1.3.1.10). Catalysed by enoyl-[acyl-carrier protein] reductase I: fabI.
* Glutaryl-[acp] methyl ester <=> 3-Ketopimeloyl-[acp] methyl ester. Glutaryl-[acp] methyl ester + Malonyl-[acyl-carrier protein] <=> 3-Ketopimeloyl-[acp] methyl ester + CO2 + Acyl-carrier protein (R10119, EC 2.3.1.179). Catalysed by 3-oxoacyl-[acyl-carrier-protein] synthase II: fabF.
* Enoylpimeloyl-[acp] methyl ester <=> Pimeloyl-[acyl-carrier protein] methyl ester. Enoylpimeloyl-[acp] methyl ester + NADPH + H+ <=> Pimeloyl-[acyl-carrier protein] methyl ester + NADP+ (R10122, EC 1.3.1.10). Catalysed by enoyl-[acyl-carrier protein] reductase I: fabI.
* Uridine <=> alpha-D-Ribose 1-phosphate. Uridine + Orthophosphate <=> Uracil + alpha-D-Ribose 1-phosphate (R01876, EC 2.4.2.2). Catalysed by pyrimidine-nucleoside phosphorylase: PD280_15840.
* 5-Amino-6-(1-D-ribitylamino)uracil + L-3,4-Dihydroxybutan-2-one 4-phosphate <=> 6,7-Dimethyl-8-(D-ribityl)lumazine. 5-Amino-6-(1-D-ribitylamino)uracil + L-3,4-Dihydroxybutan-2-one 4-phosphate <=> 6,7-Dimethyl-8-(D-ribityl)lumazine + 2 H2O + Orthophosphate (R04457, EC 2.5.1.78). Catalysed by 6,7-dimethyl-8-ribityllumazine synthase: ribE (PD280_00450).
* 6,7-Dimethyl-8-(D-ribityl)lumazine <=> Riboflavin. 2 6,7-Dimethyl-8-(D-ribityl)lumazine <=> Riboflavin + 5-Amino-6-(1-D-ribitylamino)uracil (R00066, EC 2.5.1.9). Catalysed by riboflavin synthase: ribE (PD280_00460).
* L-Homoserine <=> O-Succinyl-L-homoserine. Succinyl-CoA + L-Homoserine <=> CoA + O-Succinyl-L-homoserine (R01777, EC 2.3.1.46). Catalysed by homoserine O-succinyltransferase/O-acetyltransferase: metA (PD280_07200).
* L-Homocysteine <=> L-Methionine. 5-Methyltetrahydropteroyltri-L-glutamate + L-Homocysteine <=> Tetrahydropteroyltri-L-glutamate + L-Methionine (R04405, EC 2.1.1.14). Catalysed by 5-methyltetrahydropteroyltriglutamate--homocysteine methyltransferase: metE (PD280_11715).
* Phenylacetyl-CoA <=> 2-(1,2-Epoxy-1,2-dihydrophenyl)acetyl-CoA. Phenylacetyl-CoA + Oxygen + NADPH + H+ <=> 2-(1,2-Epoxy-1,2-dihydrophenyl)acetyl-CoA + H2O + NADP+ (R09838, EC 1.14.13.149). Catalysed by ring-1,2-phenylacetyl-CoA epoxidase subunit PaaA: paaG (PD280_03540); ring-1,2-phenylacetyl-CoA epoxidase subunit PaaB: paaB (PD280_03545); ring-1,2-phenylacetyl-CoA epoxidase subunit PaaD: paaJ (PD280_03555).
* 5-Carboxy-2-pentenoyl-CoA <=> (3S)-3-Hydroxyadipyl-CoA. 5-Carboxy-2-pentenoyl-CoA + H2O <=> (3S)-3-Hydroxyadipyl-CoA (R06942, EC 4.2.1.17). Catalysed by enoyl-CoA hydratase: PD280_03565.
* L-Tryptophan <=> L-Formylkynurenine. L-Tryptophan + Oxygen <=> L-Formylkynurenine (R00678, EC 1.13.11.11). Catalysed by tryptophan 2,3-dioxygenase: kynA (PD280_00385).
* L-Formylkynurenine <=> L-Kynurenine. L-Formylkynurenine + H2O <=> Formate + L-Kynurenine (R01959, EC 3.5.1.9). Catalysed by arylformamidase: kynB (PD280_00380).
* Oxaloacetate + Propanoyl-CoA <=> 2-Methylcitrate. 2-Methylcitrate + CoA <=> Propanoyl-CoA + Oxaloacetate + H2O (R00931, EC 2.3.3.5). Catalysed by 2-methylcitrate synthase: citZ.
* (2S,3R)-3-Hydroxybutane-1,2,3-tricarboxylate <=> Succinate. (2S,3R)-3-Hydroxybutane-1,2,3-tricarboxylate <=> Pyruvate + Succinate (R00409, EC 4.1.3.30). Catalysed by isocitrate/methylisocitrate lyase: aceA; methylisocitrate lyase: prpB (PD280_00610).
* Enzyme N6-(dihydrolipoyl)lysine <=> Enzyme N6-(lipoyl)lysine. Enzyme N6-(dihydrolipoyl)lysine + NAD+ <=> Enzyme N6-(lipoyl)lysine + NADH + H+ (R07618, EC 1.8.1.4). Catalysed by dihydrolipoyl dehydrogenase: PD280_04125, lpdA.
* (S)-3-Hydroxy-3-methylglutaryl-CoA <=> Acetoacetate. (S)-3-Hydroxy-3-methylglutaryl-CoA <=> Acetyl-CoA + Acetoacetate (R01360, EC 4.1.3.4). Catalysed by hydroxymethylglutaryl-CoA lyase: PD280_10815.
* D-Fructose 6-phosphate <=> D-Mannose 6-phosphate. D-Mannose 6-phosphate <=> D-Fructose 6-phosphate (R00772, EC 5.3.1.8). Catalysed by mannose-6-phosphate isomerase: manA (PD280_11185).
* 4-(Cytidine 5'-diphospho)-2-C-methyl-D-erythritol <=> 2-Phospho-4-(cytidine 5'-diphospho)-2-C-methyl-D-erythritol. 4-(Cytidine 5'-diphospho)-2-C-methyl-D-erythritol + ATP <=> 2-Phospho-4-(cytidine 5'-diphospho)-2-C-methyl-D-erythritol + ADP (R05634, EC 2.7.1.148). Catalysed by 4-diphosphocytidyl-2-C-methyl-D-erythritol kinase: ispE (PD280_05700).
* Glycine <=> 5-Aminolevulinate. Succinyl-CoA + Glycine <=> 5-Aminolevulinate + CoA + CO2 (R00830, EC 2.3.1.37). Catalysed by 5-aminolevulinate synthase: hemA (PD280_16485).
* N-(L-Arginino)succinate <=> L-Arginine + Fumarate. N-(L-Arginino)succinate <=> Fumarate + L-Arginine (R01086, EC 4.3.2.1). Catalysed by argininosuccinate lyase: argH (PD280_08590), argH (PD280_11695).
* Anthraniloyl-CoA <=> 2-Methylquinolin-4-ol. Anthraniloyl-CoA + 2 Malonyl-CoA <=> 2-Methylquinolin-4-ol + 3 CO2 + 3 CoA (R12049, EC 2.3.1.-). Catalysed by acyl carrier protein: acpP (PD280_18235).
* Indoleglycerol phosphate <=> Indole. Indoleglycerol phosphate <=> Indole + D-Glyceraldehyde 3-phosphate (R02340, EC 4.2.1.20). Catalysed by tryptophan synthase alpha chain: trpA (PD280_02975).
* 3-Methyl-2-oxobutanoic acid <=> 2-Dehydropantoate. 5,10-Methylenetetrahydrofolate + 3-Methyl-2-oxobutanoic acid + H2O <=> Tetrahydrofolate + 2-Dehydropantoate (R01226, EC 2.1.2.11). Catalysed by 3-methyl-2-oxobutanoate hydroxymethyltransferase: panB (PD280_20555).
* 2-Dehydro-3-deoxy-D-arabino-heptonate 7-phosphate <=> 3-Dehydroquinate. 2-Dehydro-3-deoxy-D-arabino-heptonate 7-phosphate <=> 3-Dehydroquinate + Orthophosphate (R03083, EC 4.2.3.4). Catalysed by 3-dehydroquinate synthase: aroB (PD280_16155).
* 3-Dehydroquinate <=> 3-Dehydroshikimate. 3-Dehydroquinate <=> 3-Dehydroshikimate + H2O (R03084, EC 4.2.1.10). Catalysed by 3-dehydroquinate dehydratase I: aroD (PD280_12495).
* 3-Dehydroshikimate <=> Shikimate. Shikimate + NADP+ <=> 3-Dehydroshikimate + NADPH + H+ (R02413, EC 1.1.1.25). Catalysed by shikimate dehydrogenase: aroE (PD280_14955).
* Shikimate 3-phosphate <=> 5-O-(1-Carboxyvinyl)-3-phosphoshikimate. Phosphoenolpyruvate + Shikimate 3-phosphate <=> Orthophosphate + 5-O-(1-Carboxyvinyl)-3-phosphoshikimate (R03460, EC 2.5.1.19). Catalysed by 3-phosphoshikimate 1-carboxyvinyltransferase: aroA (PD280_16175).
* 10-Formyltetrahydrofolate <=> 5,10-Methenyltetrahydrofolate. 5,10-Methenyltetrahydrofolate + H2O <=> 10-Formyltetrahydrofolate + H+ (R01655, EC 3.5.4.9). Catalysed by methylenetetrahydrofolate dehydrogenase (NADP+) / methenyltetrahydrofolate cyclohydrolase: folD (PD280_15620).
* 5,10-Methenyltetrahydrofolate <=> 5,10-Methylenetetrahydrofolate. 5,10-Methylenetetrahydrofolate + NADP+ <=> 5,10-Methenyltetrahydrofolate + NADPH (R01220, EC 1.5.1.5). Catalysed by methylenetetrahydrofolate dehydrogenase (NADP+) / methenyltetrahydrofolate cyclohydrolase: folD.
* Thiamin monophosphate <=> Thiamine. Thiamin monophosphate + H2O <=> Thiamine + Orthophosphate (R02135, EC 3.1.3.100). Catalysed by ribosome biogenesis GTPase / thiamine phosphate phosphatase: rsgA (PD280_02815), rsgA (PD280_18315).
* S-Adenosyl-L-homocysteine <=> S-Ribosyl-L-homocysteine. S-Adenosyl-L-homocysteine + H2O <=> S-Ribosyl-L-homocysteine + Adenine (R00194, EC 3.2.2.9). Catalysed by adenosylhomocysteine nucleosidase: mtnN.
* 7,8-Dihydroneopterin 3'-triphosphate <=> 6-Pyruvoyltetrahydropterin. 7,8-Dihydroneopterin 3'-triphosphate <=> 6-Pyruvoyltetrahydropterin + Triphosphate (R04286, EC 4.2.3.12). Catalysed by 6-pyruvoyltetrahydropterin/6-carboxytetrahydropterin synthase: queD.
* dTMP <=> dTDP. ATP + dTMP <=> ADP + dTDP (R02094, EC 2.7.4.9). Catalysed by dTMP kinase: tmk (PD280_05790).
* dTDP <=> dTTP. ATP + dTDP <=> ADP + dTTP (R02093, EC 2.7.4.6). Catalysed by nucleoside-diphosphate kinase: ndk.
* Ammonia <=> L-Glutamine. ATP + L-Glutamate + Ammonia <=> ADP + Orthophosphate + L-Glutamine (R00253, EC 6.3.1.2). Catalysed by glutamine synthetase: glnA (PD280_17595).
* Chorismate <=> Anthranilate. Chorismate + Ammonia <=> Anthranilate + Pyruvate + H2O (R00985, EC 4.1.3.27). Catalysed by anthranilate synthase component I: trpE (PD280_02945).
* Chorismate <=> Anthranilate. Chorismate + L-Glutamine <=> Anthranilate + Pyruvate + L-Glutamate (R00986, EC 4.1.3.27). Catalysed by anthranilate synthase component I: trpE.
* 1-(2-Carboxyphenylamino)-1-deoxy-D-ribulose 5-phosphate <=> Indoleglycerol phosphate. 1-(2-Carboxyphenylamino)-1-deoxy-D-ribulose 5-phosphate <=> Indoleglycerol phosphate + CO2 + H2O (R03508, EC 4.1.1.48). Catalysed by indole-3-glycerol phosphate synthase: trpC (PD280_02960).
* Indoleglycerol phosphate <=> L-Tryptophan. L-Serine + Indoleglycerol phosphate <=> L-Tryptophan + D-Glyceraldehyde 3-phosphate + H2O (R02722, EC 4.2.1.20). Catalysed by tryptophan synthase alpha chain: trpA.
* (2R)-3-Sulfolactate <=> 3-Sulfopyruvate. (2R)-3-Sulfolactate + NAD+ <=> 3-Sulfopyruvate + NADH + H+ (R07136, EC 1.1.1.37). Catalysed by malate dehydrogenase: mdh.
* L-Arginine <=> L-Ornithine + Urea. L-Arginine + H2O <=> L-Ornithine + Urea (R00551, EC 3.5.3.1). Catalysed by arginase: rocF (PD280_04650).
* L-2,4-Diaminobutanoate <=> N(gamma)-Acetyldiaminobutyrate. L-2,4-Diaminobutanoate + Acetyl-CoA <=> N(gamma)-Acetyldiaminobutyrate + CoA (R06978, EC 2.3.1.178). Catalysed by L-2,4-diaminobutyric acid acetyltransferase: ectA (PD280_19770).
* L-Tyrosine <=> 3-(4-Hydroxyphenyl)pyruvate. L-Tyrosine + 2-Oxoglutarate <=> 3-(4-Hydroxyphenyl)pyruvate + L-Glutamate (R00734, EC 2.6.1.9). Catalysed by histidinol-phosphate aminotransferase: hisC.
* (R)-Pantoate + beta-Alanine <=> Pantothenate. ATP + (R)-Pantoate + beta-Alanine <=> AMP + Diphosphate + Pantothenate (R02473, EC 6.3.2.1). Catalysed by pantoate--beta-alanine ligase: panC (PD280_20560).
* Nitrate <=> Nitrite. Nitrite + Acceptor + H2O <=> Nitrate + Reduced acceptor (R00798, EC 1.7.99.-). Catalysed by nitrate reductase gamma subunit: narI (PD280_17175).
* 2-Hydroxy-5-carboxymethylmuconate semialdehyde <=> 5-Carboxymethyl-2-hydroxymuconate. 2-Hydroxy-5-carboxymethylmuconate semialdehyde + NAD+ + H2O <=> 5-Carboxymethyl-2-hydroxymuconate + NADH + H+ (R04418, EC 1.2.1.60). Catalysed by 5-carboxymethyl-2-hydroxymuconic-semialdehyde dehydrogenase: hpaE (PD280_19955).
* Ascorbate <=> L-Ascorbate 6-phosphate. Protein N(pi)-phospho-L-histidine + Ascorbate <=> Protein histidine + L-Ascorbate 6-phosphate (R07671, EC 2.7.1.194). Catalysed by ascorbate PTS system EIIC component: PD280_19825.
* L-Ribulose 5-phosphate <=> D-Xylulose 5-phosphate (R05850, EC 5.1.3.4). Catalysed by L-ribulose-5-phosphate 4-epimerase: PD280_17060.
* GTP <=> (8S)-3',8-Cyclo-7,8-dihydroguanosine 5'-triphosphate. GTP + S-Adenosyl-L-methionine + Reduced acceptor <=> (8S)-3',8-Cyclo-7,8-dihydroguanosine 5'-triphosphate + 5'-Deoxyadenosine + L-Methionine + Acceptor (R09394, EC 4.1.99.22). Catalysed by GTP 3',8-cyclase: moaA (PD280_17160).
* (8S)-3',8-Cyclo-7,8-dihydroguanosine 5'-triphosphate <=> Precursor Z. (8S)-3',8-Cyclo-7,8-dihydroguanosine 5'-triphosphate + H2O <=> Precursor Z + Diphosphate (R11372, EC 4.6.1.17). Catalysed by cyclic pyranopterin monophosphate synthase: moaC (PD280_01980).
* L-Serine <=> Pyruvate. L-Serine <=> Pyruvate + Ammonia (R00220, EC 4.3.1.17). Catalysed by L-serine dehydratase: sdaAB (PD280_18270).
* 8-Amino-7-(carboxyamino)nonanoate <=> Dethiobiotin. 8-Amino-7-(carboxyamino)nonanoate + ATP <=> Dethiobiotin + ADP + Orthophosphate (R12934, EC 6.3.3.3). Catalysed by dethiobiotin synthetase: bioD.
* UDP-2,3-diacetamido-2,3-dideoxy-alpha-D-glucuronate <=> UDP-2,3-diacetamido-2,3-dideoxy-alpha-D-mannuronate (R09600, EC 5.1.3.23). Catalysed by UDP-GlcNAc3NAcA epimerase: wecB (PD280_03305).
* S-Adenosyl-L-methionine <=> S-Adenosyl-L-homocysteine. S-Adenosyl-L-methionine + DNA cytosine <=> S-Adenosyl-L-homocysteine + 5-Methylcytosine in DNA (R04858, EC 2.1.1.37). Catalysed by DNA (cytosine-5)-methyltransferase 1: PD280_06215.
* L-Glutamate <=> L-Glutamyl 5-phosphate. ATP + L-Glutamate <=> ADP + L-Glutamyl 5-phosphate (R00239, EC 2.7.2.11). Catalysed by glutamate 5-kinase: proB (PD280_21955).
* Sulfate <=> Adenylyl sulfate. ATP + Sulfate <=> Diphosphate + Adenylyl sulfate (R00529, EC 2.7.7.4). Catalysed by sulfate adenylyltransferase: sat (PD280_07040).
* Adenylyl sulfate <=> 3'-Phosphoadenylyl sulfate. ATP + Adenylyl sulfate <=> ADP + 3'-Phosphoadenylyl sulfate (R00509, EC 2.7.1.25). Catalysed by adenylylsulfate kinase: cysC (PD280_07050).
* (R)-2-Methylmalate <=> 2-Methylmaleate. (R)-2-Methylmalate <=> 2-Methylmaleate + H2O (R03896, EC 4.2.1.35). Catalysed by 3-isopropylmalate/(R)-2-methylmalate dehydratase small subunit: leuD (PD280_11250).
* 2-Methylmaleate <=> D-erythro-3-Methylmalate. 2-Methylmaleate + H2O <=> D-erythro-3-Methylmalate (R03898, EC 4.2.1.35). Catalysed by 3-isopropylmalate/(R)-2-methylmalate dehydratase small subunit: leuD.
* UDP-alpha-D-galactose <=> UDP-glucose. UDP-glucose <=> UDP-alpha-D-galactose (R00291, EC 5.1.3.2). Catalysed by UDP-glucose 4-epimerase: galE (PD280_06755), galE (PD280_10225).
* Chorismate <=> Prephenate (R01715, EC 5.4.99.5). Catalysed by chorismate mutase: aroH (PD280_16160).
* Phenylpyruvate <=> L-Phenylalanine. L-Phenylalanine + 2-Oxoglutarate <=> Phenylpyruvate + L-Glutamate (R00694, EC 2.6.1.9). Catalysed by histidinol-phosphate aminotransferase: hisC.
* alpha-Isopropylmalate <=> 2-Isopropylmaleate + H2O (R03968, EC 4.2.1.33). Catalysed by 3-isopropylmalate/(R)-2-methylmalate dehydratase small subunit: leuD.
* (2R,3S)-3-Isopropylmalate <=> 2-Isopropylmaleate + H2O (R04001, EC 4.2.1.33). Catalysed by 3-isopropylmalate/(R)-2-methylmalate dehydratase small subunit: leuD.
* CDP-diacylglycerol <=> Phosphatidylserine. CDP-diacylglycerol + L-Serine <=> CMP + Phosphatidylserine (R01800, EC 2.7.8.8). Catalysed by CDP-diacylglycerol---serine O-phosphatidyltransferase: pssA (PD280_07780).
* 3-Dehydro-D-glucose 6-phosphate <=> Kanosamine 6-phosphate. Kanosamine 6-phosphate + 2-Oxoglutarate <=> 3-Dehydro-D-glucose 6-phosphate + L-Glutamate (R10698, EC 2.6.1.104). Catalysed by 3-dehydro-glucose-6-phosphate---glutamate transaminase: PD280_07750.
* L-Glutamate 5-semialdehyde <=> L-Glutamate. L-Glutamate 5-semialdehyde + NADP+ + H2O <=> L-Glutamate + NADPH + H+ (R13148, EC 1.2.1.88). Catalysed by 1-pyrroline-5-carboxylate dehydrogenase: pruA (PD280_10860).
* Betaine aldehyde <=> Betaine. Betaine aldehyde + NAD+ + H2O <=> Betaine + NADH + 2 H+ (R02565, EC 1.2.1.8). Catalysed by betaine-aldehyde dehydrogenase: betB (PD280_01440).
* Betaine aldehyde <=> Betaine. Betaine aldehyde + NADP+ + H2O <=> Betaine + NADPH + 2 H+ (R02566, EC 1.2.1.8). Catalysed by betaine-aldehyde dehydrogenase: betB.
* Nitrate <=> Nitrite. Nitrate + Hydroquinone <=> Nitrite + Quinone + H2O (R09497, EC 1.7.5.1). Catalysed by nitrate reductase gamma subunit: narI.
* UDP-N-acetyl-alpha-D-glucosamine <=> UDP-N-acetyl-D-mannosamine (R00420, EC 5.1.3.14). Catalysed by UDP-N-acetylglucosamine 2-epimerase (non-hydrolysing): wecB (PD280_09545).
* Hexadecanoic acid <=> Palmitoyl-CoA. ATP + Hexadecanoic acid + CoA <=> AMP + Palmitoyl-CoA + Diphosphate (R01280, EC 6.2.1.3). Catalysed by long-chain-fatty-acid---CoA ligase: PD280_20815.
* D-Ribose 5-phosphate + D-Glyceraldehyde 3-phosphate + L-Glutamine <=> Pyridoxal phosphate. D-Ribose 5-phosphate + D-Glyceraldehyde 3-phosphate + L-Glutamine <=> Pyridoxal phosphate + L-Glutamate + 3 H2O + Orthophosphate (R10089, EC 4.3.3.6). Catalysed by pyridoxal 5'-phosphate synthase pdxS subunit: pdxS (PD280_06465).
* 2-Oxoadipate <=> Glutaryl-CoA. 2-Oxoadipate + CoA + NAD+ <=> Glutaryl-CoA + CO2 + NADH + H+ (R01933, EC 1.2.1.-). Catalysed by dihydrolipoyl dehydrogenase: PD280_04125, lpdA; 2-oxoglutarate dehydrogenase E2 component (dihydrolipoamide succinyltransferase): odhB (PD280_21285).
* Malonyl-[acyl-carrier protein] + Hexadecanoyl-[acp] <=> 3-Oxostearoyl-[acp]. Hexadecanoyl-[acp] + Malonyl-[acyl-carrier protein] <=> 3-Oxostearoyl-[acp] + Acyl-carrier protein + CO2 (R07762, EC 2.3.1.179). Catalysed by 3-oxoacyl-[acyl-carrier-protein] synthase II: fabF.
* (2E)-Octadecenoyl-[acp] <=> Octadecanoyl-[acyl-carrier protein]. (2E)-Octadecenoyl-[acp] + NADH + H+ <=> Octadecanoyl-[acyl-carrier protein] + NAD+ (R07765, EC 1.3.1.9). Catalysed by enoyl-[acyl-carrier protein] reductase I: fabI.
* CoA <=> Acyl-carrier protein. CoA + Apo-[acyl-carrier protein] <=> Adenosine 3',5'-bisphosphate + Acyl-carrier protein (R01625, EC 2.7.8.7). Catalysed by holo-[acyl-carrier protein] synthase: acpS (PD280_02195).
* Propanoyl-CoA <=> Propanoyl phosphate. Propanoyl-CoA + Orthophosphate <=> Propanoyl phosphate + CoA (R00921, EC 2.3.1.8). Catalysed by phosphate acetyltransferase: pta.
* L-Glutamate <=> L-Glutamine. L-Glutamine + H2O <=> L-Glutamate + Ammonia (R00256, EC 6.3.5.5). Catalysed by carbamoyl-phosphate synthase large subunit: carB.
* 2-Oxoglutaramate <=> 2-Oxoglutarate. 2-Oxoglutaramate + H2O <=> 2-Oxoglutarate + Ammonia (R00269, EC 3.5.1.3). Catalysed by omega-amidase: PD280_19855.
* L-Glutamate <=> D-Glutamate (R00260, EC 5.1.1.3). Catalysed by glutamate racemase: racE (PD280_14325).
* 2-Oxoglutarate <=> L-Glutamate. 2 L-Glutamate + NADP+ <=> L-Glutamine + 2-Oxoglutarate + NADPH + H+ (R00114, EC 1.4.1.13). Catalysed by glutamate synthase (NADPH) large chain: gltB.
* L-Glutamate <=> (S)-1-Pyrroline-5-carboxylate. (S)-1-Pyrroline-5-carboxylate + NAD+ + 2 H2O <=> L-Glutamate + NADH + H+ (R00707, EC 1.2.1.88). Catalysed by 1-pyrroline-5-carboxylate dehydrogenase: pruA.
